Nitrogen metabolism in Borrelia turicatae 91E135
Subsystem of KBase model GCF_000012085.2, a genome-scale metabolic model of Borrelia turicatae 91E135. It holds 4 reactions.
The model file names no subsystems; reactions are grouped by the subsystem or pathway that their identifiers have in BiGG, VMH, KEGG or MetaCyc, so a group may be only a fragment of its pathway.

1. nitrous-oxide:NAD+ oxidoreductase (rxn01806_c0), EC 1.7.1.14
   H2O + NAD + Nitrous oxide => NADH + H+ + 2 NO  (cytosol)

2. nitric-oxide:ferricytochrome-c oxidoreductase (rxn00567_c0), EC 1.7.2.1
   H2O + Cytochrome c3+ + NO => 2 H+ + Nitrite + Cytochrome c2+  (cytosol)

3. Ammonia:ferredoxin oxidoreductase (rxn05893_c0), EC 1.7.7.1
   8 H+ + Nitrite + 6 Reducedferredoxin => 2 H2O + NH3 + 6 Oxidizedferredoxin  (cytosol)

4. reduced ferredoxin:dinitrogen oxidoreductase (ATP-hydrolysing) (rxn06874_c0), EC 1.18.6.1
   16 ADP + 16 Phosphate + 2 NH3 + 6 H+ + 8 Oxidizedferredoxin + H2 => 16 H2O + 16 ATP + N2 + 8 Reducedferredoxin  (cytosol)